Tryptophan metabolism in Porphyromonadaceae nov ERR2221201
Subsystem of AGORA2 Porphyromonadaceae nov ERR2221201, a genome-scale metabolic model of Porphyromonadaceae nov ERR2221201, version 2.01. It holds 3 reactions and 1 gene.
Reactions are grouped by the subsystem they have in other AGORA2 strains.

reaction | equation | compartment | EC | gene rule | PMID
tryptophan synthase (indoleglycerol phosphate) | C-(3-Indolyl)-glycerol 3-phosphate + L-serine → Glyceraldehyde 3-phosphate + H2O + L-tryptophan | cytoplasm | 4.2.1.20 | unknown gene and ERR2221201.contigs.RAST.CDS.1970 | -
(1S,2R)-1-C-(indol-3-yl)glycerol 3-phosphate | C-(3-Indolyl)-glycerol 3-phosphate ⇌ Glyceraldehyde 3-phosphate + Indole | cytoplasm | 4.2.1.20 | unknown gene and ERR2221201.contigs.RAST.CDS.1970 | -
tryptophan synthase (indole) | Indole + L-serine → H2O + L-tryptophan | cytoplasm | 4.2.1.122, 4.2.1.20 | unknown gene and ERR2221201.contigs.RAST.CDS.1970 | -